Lactobacillus crispatus strain UMNLC23 (Tjmoutinho/Lactobacillus): Lysine biosynthesis
Organism: Lactobacillus crispatus
7 reactions and 4 genes.
The model file names no subsystems; reactions are grouped by the subsystem or pathway that their identifiers have in BiGG, VMH, KEGG or MetaCyc, so a group may be only a fragment of its pathway.

- H2O + N-acetyl-LL-2,6-diaminopimelate <-> Acetate + LL-2,6-Diaminopimelate in the cytosol. N6-Acetyl-LL-2,6-diaminoheptanedioate amidohydrolase (EC 3.5.1.47), encoded by 47770__SBML_DOTYSBML_DOT__peg_._412.
- LL-2,6-Diaminopimelate <-> meso-2,6-Diaminopimelate in the cytosol. LL-2,6-Diaminoheptanedioate 2-epimerase (EC 5.1.1.7), encoded by 47770__SBML_DOTYSBML_DOT__peg_._419.
- H+ + meso-2,6-Diaminopimelate -> CO2 + L-Lysine in the cytosol. meso-2,6-diaminoheptanedioate carboxy-lyase (L-lysine-forming) (EC 4.1.1.20), encoded by 47770__SBML_DOTYSBML_DOT__peg_._414.
- ATP + meso-2,6-Diaminopimelate + UDP-N-acetylmuramoyl-L-alanyl-D-glutamate -> ADP + Phosphate + H+ + UDP-N-acetylmuramoyl-L-alanyl-D-gamma-glutamyl-meso-2-6-diaminopimelate in the cytosol. UDP-N-acetylmuramoyl-L-alanyl-D-glutamate:(L)-meso-2,6-diaminoheptanedioate gamma-ligase (ADP-forming) (EC 6.3.2.13), no gene assigned.
- ATP + Ala-Ala + UDP-N-acetylmuramoyl-L-alanyl-D-gamma-glutamyl-meso-2-6-diaminopimelate -> ADP + Phosphate + H+ + UDP-N-acetylmuramoyl-L-alanyl-D-glutamyl-6-carboxy-L-lysyl-D-alanyl- D-alanine in the cytosol. UDP-N-acetylmuramoyl-L-alanyl-D-glutamyl-meso-2,6-diaminoheptanedioate:D-alanyl-D-alanine ligase(ADP-forming) (EC 6.3.2.10, 6.3.2.15), no gene assigned.
- L-2-Amino-6-oxopimelate -> H2O + H+ + tetrahydrodipicolinate in the cytosol. rxn03012 (EC 3.5.99.-), no gene assigned.
- H2O + Acetyl-CoA + tetrahydrodipicolinate <-> CoA + L-2-Acetamido-6-oxopimelate in the cytosol. Acetyl-CoA:L-2,3,4,5-tetrahydrodipicolinate N2-acetyltransferase (EC 2.3.1.89), encoded by 47770__SBML_DOTYSBML_DOT__peg_._413.